Thiamine metabolism in Ligilactobacillus salivarius
Subsystem of Lactobacillus salivarius strain NCIMB702343 (Tjmoutinho/Lactobacillus), a genome-scale metabolic model of Ligilactobacillus salivarius. It holds 6 reactions and 5 genes.
The model file names no subsystems; reactions are grouped by the subsystem or pathway that their identifiers have in BiGG, VMH, KEGG or MetaCyc, so a group may be only a fragment of its pathway.

1. ATP:thiamine diphosphotransferase, EC 2.7.6.2
   ATP + Thiamin ⇌ AMP + TPP + H+  (cytosol)
   Genes: 1624__SBML_DOT-SBML_DOT__peg_._286

2. ATP:thiamin-phosphate phosphotransferase, EC 2.7.4.16
   ATP + H+ + Thiamine phosphate ⇌ ADP + TPP  (cytosol)
   Genes: 1624__SBML_DOT-SBML_DOT__peg_._220

3. Thiamin hydrolase, EC 3.5.99.2
   H2O + Thiamin → H+ + Toxopyrimidine + 4-Methyl-5--2-hydroxyethyl-thiazole  (cytosol)
   Genes: 1624__SBML_DOT-SBML_DOT__peg_._1113

4. ATP:4-amino-5-hydroxymethyl-2-methylpyrimidine 5-phosphotransferase, EC 2.7.1.49
   ATP + Toxopyrimidine ⇌ ADP + H+ + 4-Amino-5-phosphomethyl-2-methylpyrimidine  (cytosol)
   Genes: 1624__SBML_DOT-SBML_DOT__peg_._1232

5. ATP:4-amino-2-methyl-5-phosphomethylpyrimidine phosphotransferase, EC 2.7.4.7
   ATP + H+ + 4-Amino-5-phosphomethyl-2-methylpyrimidine ⇌ ADP + 4-Amino-2-methyl-5-diphosphomethylpyrimidine  (cytosol)
   Genes: 1624__SBML_DOT-SBML_DOT__peg_._1232

6. 1-Deoxy-D-xylulose-5-phosphate pyruvate-lyase (carboxylating), EC 2.2.1.7
   Pyruvate + H+ + Glyceraldehyde3-phosphate → CO2 + 1-deoxy-D-xylulose5-phosphate  (cytosol)
   Genes: 1624__SBML_DOT-SBML_DOT__peg_._1796